One subsystem of ModelinRefCondition_mgdg184_6_9_12_15_c (bgoli/cbmpy-dev), a genome-scale metabolic model of an organism or community that the file does not name: 19 reactions.
The model file names no subsystems; reactions are grouped by the subsystem or pathway that their identifiers have in BiGG, VMH, KEGG or MetaCyc, so a group may be only a fragment of its pathway.

- 2-Oxoglutarate + L-Tyrosine <=> 3-(4-Hydroxyphenyl)pyruvate + L-Glutamate in the cytosol. tyrosine transaminase (EC 2.6.1.1, 2.6.1.5, 2.6.1.57), no gene assigned.
- 2-Oxoglutarate + L-Phenylalanine <=> L-Glutamate + Phenylpyruvate in the cytosol. phenylalanine transaminase (EC 2.6.1.1, 2.6.1.5, 2.6.1.57), no gene assigned.
- ATP + Shikimate => ADP + H+ + Shikimate 5-phosphate in the cytosol. shikimate kinase (EC 2.7.1.71), no gene assigned.
- 5-O-(1-Carboxyvinyl)-3-phosphoshikimate => Phosphate + chorismate in the cytosol. chorismate synthase (EC 4.2.3.5), no gene assigned.
- L-Glutamine + chorismate => H+ + L-Glutamate + Pyruvate + Anthranilate in the cytosol. anthranilate synthase (EC 4.1.3.27), no gene assigned.
- 5-Phospho-alpha-D-ribose 1-diphosphate + Anthranilate => Diphosphate + N-(5-Phospho-D-ribosyl)anthranilate in the cytosol. anthranilate phosphoribosyltransferase (EC 2.4.2.18), no gene assigned.
- N-(5-Phospho-D-ribosyl)anthranilate => 1-(2-Carboxyphenylamino)-1-deoxy-D-ribulose 5-phosphate in the cytosol. phosphoribosylanthranilate isomerase (irreversible) (EC 5.3.1.24), no gene assigned.
- H+ + 1-(2-Carboxyphenylamino)-1-deoxy-D-ribulose 5-phosphate => CO2 + H2O + C'-(3-Indolyl)-glycerol 3-phosphate in the cytosol. indole-3-glycerol-phosphate synthase (EC 4.1.1.48), no gene assigned.
- C'-(3-Indolyl)-glycerol 3-phosphate => Glyceraldehyde 3-phosphate + Indole in the cytosol. Tryptophan synthase (indoleglycerol phosphate) (EC 4.1.2.8, 4.2.1.20), no gene assigned.
- Indole + L-Serine <=> L-Tryptophan + H2O in the cytosol. Tryptophan synthase (indole) (EC 4.2.1.122, 4.2.1.20), no gene assigned.
- L-Serine + C'-(3-Indolyl)-glycerol 3-phosphate => H2O + Glyceraldehyde 3-phosphate + L-Tryptophan in the cytosol. tryptophan synthase (indoleglycerol phosphate) (EC 4.2.1.20), no gene assigned.
- chorismate => Prephenate in the cytosol. chorismate mutase (EC 5.4.99.5), no gene assigned.
- H+ + Prephenate => CO2 + H2O + Phenylpyruvate in the cytosol. prephenate dehydratase (EC 4.2.1.51, 4.2.1.91), no gene assigned.
- Nicotinamide adenine dinucleotide + Prephenate => Nicotinamide adenine dinucleotide - reduced + 3-(4-Hydroxyphenyl)pyruvate + CO2 in the cytosol. prephenate dehydrogenase (EC 1.3.1.12), no gene assigned.
- H2O + Indole-3-acetamide => Ammonium + Indole-3-acetate in the cytosol. amidase (EC 3.5.1.4), no gene assigned.
- H2O + 2-Phenylacetamide => Ammonium + Phenylacetic acid in the cytosol. amidase (EC 3.5.1.11, 3.5.1.4), no gene assigned.
- H2O + D-Erythrose 4-phosphate + Phosphoenolpyruvate => Phosphate + 2-Dehydro-3-deoxy-D-arabino-heptonate 7-phosphate in the cytosol. 3-deoxy-D-arabino-heptulosonate 7-phosphate synthetase (EC 2.5.1.54), no gene assigned.
- 2-Dehydro-3-deoxy-D-arabino-heptonate 7-phosphate => Phosphate + 3-Dehydroquinate in the cytosol. 3-dehydroquinate synthase (EC 4.2.3.4), no gene assigned.
- 3-Dehydroquinate => H2O + 3-Dehydroshikimate in the cytosol. 3-dehydroquinate dehydratase, irreversible (EC 4.2.1.10), no gene assigned.

Subsystem: Tyrosine, Tryptophan, and Phenylalanine Metabolism